EMBL GEMs Bordetella hinzii F582: Nucleotide Salvage Pathway
Organism: Bordetella hinzii F582
80 reactions and 54 genes.
The model file names no subsystems; reactions are grouped by the subsystem or pathway that their identifiers have in BiGG, VMH, KEGG or MetaCyc, so a group may be only a fragment of its pathway.

1. 3'-nucleotidase (CMP) (periplasm), EC 3.1.3.6
   3'-cmp + H2O => Cytidine + Phosphate  (periplasm)

2. Adenylate kinase, EC 2.7.4.3
   AMP + ATP <=> 2 ADP  (cytosol)
   Genes: WP_029579606.1

3. Adenylate cyclase, EC 4.6.1.1
   ATP => CAMP + Diphosphate  (cytosol)
   Genes: WP_032957395.1

4. 3',5'-cyclic-nucleotide phosphodiesterase, EC 3.1.4.53
   CAMP + H2O => AMP + H+  (cytosol)
   Genes: EL326_RS15830 [WP_029577804_1] or EL326_RS22270 [WP_029579132_1] or EL326_RS02015 [WP_029580391_1] or EL326_RS04330 [WP_029580889_1] or EL326_RS15880 [WP_032957619_1]

5. AMP nucleosidase, EC 3.2.2.4
   AMP + H2O => Adenine + Alpha-D-Ribose 5-phosphate  (cytosol)
   Genes: WP_029580791.1

6. Adenine deaminase, EC 3.5.4.2
   Adenine + H+ + H2O => Hypoxanthine + Ammonium  (cytosol)
   Genes: WP_029580322.1 or WP_048940598.1

7. Hypoxanthine dehydrogenase, EC 1.17.1.4
   H2O + Hypoxanthine + Nicotinamide adenine dinucleotide => H+ + Nicotinamide adenine dinucleotide - reduced + Xanthine  (cytosol)
   Genes: EL326_RS22350 [WP_029579147_1]

8. Xanthine dehydrogenase, EC 1.17.1.4
   H2O + Nicotinamide adenine dinucleotide + Xanthine => H+ + Nicotinamide adenine dinucleotide - reduced + Urate  (cytosol)
   Genes: EL326_RS22350 [WP_029579147_1]

9. Xanthine phosphoribosyltransferase, EC 2.4.2.8
   5-Phospho-alpha-D-ribose 1-diphosphate + Xanthine => Diphosphate + Xanthosine 5'-phosphate  (cytosol)
   Genes: EL326_RS09770 [WP_029578824_1]

10. 5'-nucleotidase (XMP), EC 3.1.3.5
   H2O + Xanthosine 5'-phosphate => Phosphate + Xanthosine  (cytosol)
   Genes: surE [WP_029580754_1] or WP_080666654.1

11. Hypoxanthine phosphoribosyltransferase (Hypoxanthine), EC 2.4.2.8
   Hypoxanthine + 5-Phospho-alpha-D-ribose 1-diphosphate => IMP + Diphosphate  (cytosol)
   Genes: EL326_RS09770 [WP_029578824_1]

12. 5'-nucleotidase (IMP), EC 3.1.3.5
   H2O + IMP => Inosine + Phosphate  (cytosol)
   Genes: surE [WP_029580754_1]

13. Insosine kinase, EC 2.7.1.73
   ATP + Inosine => ADP + H+ + IMP  (cytosol)

14. Purine-nucleoside phosphorylase (Deoxyinosine), EC 2.4.2.4
   Deoxyinosine + Phosphate <=> 2-Deoxy-D-ribose 1-phosphate + Hypoxanthine  (cytosol)

15. Deoxyuridine phosphorylase, EC 2.4.2.4
   Deoxyuridine + Phosphate <=> 2-Deoxy-D-ribose 1-phosphate + Uracil  (cytosol)
   Genes: EL326_RS13350 [WP_029580226_1]

16. Thymidine phosphorylase, EC 2.4.2.4
   Phosphate + Thymidine <=> 2-Deoxy-D-ribose 1-phosphate + Thymine  (cytosol)
   Genes: EL326_RS13350 [WP_029580226_1]

17. Uracil phosphoribosyltransferase, EC 2.4.2.9
   5-Phospho-alpha-D-ribose 1-diphosphate + Uracil => Diphosphate + UMP  (cytosol)
   Genes: upp [WP_029579462_1]

18. 5'-nucleotidase (UMP), EC 3.1.3.5
   H2O + UMP => Phosphate + Uridine  (cytosol)
   Genes: surE [WP_029580754_1] or WP_080666654.1

19. Uridine kinase  ATPUridine, EC 2.7.1.48
   ATP + Uridine => ADP + H+ + UMP  (cytosol)

20. UMP kinase, EC 2.7.4.4
   ATP + UMP <=> ADP + UDP  (cytosol)
   Genes: cmk [WP_029577252_1] or pyrH [WP_029581205_1]

21. Adenine phosphoribosyltransferase, EC 2.4.2.8
   Adenine + 5-Phospho-alpha-D-ribose 1-diphosphate => AMP + Diphosphate  (cytosol)
   Genes: EL326_RS14340 [WP_029580033_1] or EL326_RS15040 [WP_032959513_1]

22. Ap4A synthetase, EC 2.7.7
   2 ATP + H+ => P1,P4-Bis(5'-adenosyl) tetraphosphate + Diphosphate  (cytosol)
   Genes: lysS [WP_029580547_1]

23. Ap4A hydrolase, EC 3.6.1.41
   P1,P4-Bis(5'-adenosyl) tetraphosphate + H2O => 2 ADP + 2 H+  (cytosol)
   Genes: WP_080666579.1

24. ATP amine hydrolysis (spontaneous), EC 3.5.4.18
   ATP + H+ + H2O => ITP + Ammonium  (cytosol)
   Genes: none (spontaneous)

25. Adentylate kinase (ITP)
   AMP + ITP <=> ADP + IDP  (cytosol)

26. Nucleoside-triphosphatase (ITP), EC 3.6.1.5
   H2O + ITP => H+ + IDP + Phosphate  (cytosol)
   Genes: WP_029577279.1

27. Nucleoside triphosphate pyrophosphorylase (itp), EC 3.6.1.8
   H2O + ITP => H+ + IMP + Diphosphate  (cytosol)
   Genes: rdgB [WP_029580802_1]

28. Cytosine deaminase, EC 3.5.4.1
   Cytosine + H+ + H2O => Ammonium + Uracil  (cytosol)
   Genes: EL326_RS16090 [WP_029577855_1] or WP_032959135.1

29. Cytidylate kinase (CMP), EC 2.7.4.25
   ATP + CMP <=> ADP + CDP  (cytosol)
   Genes: cmk [WP_029577252_1]

30. Nucleoside-diphosphate kinase (ATP:CDP), EC 2.7.4.6
   ATP + CDP <=> ADP + CTP  (cytosol)
   Genes: ndk [WP_029578838_1]

31. Nucleoside-triphosphatase (CTP), EC 3.6.1.5
   CTP + H2O => CDP + H+ + Phosphate  (cytosol)
   Genes: WP_029577279.1

32. Ribonucleoside-diphosphate reductase (CDP), EC 1.17.4.1
   CDP + Reduced thioredoxin => DCDP + H2O + Oxidized thioredoxin  (cytosol)
   Genes: trxA [WP_029578873_1] or EL326_RS03605 [WP_029580744_1] or (EL326_RS13635 [WP_029580169_1] and EL326_RS13630 [WP_029580170_1])

33. Cytidylate kinase (dCMP), EC 2.7.4.25
   ATP + DCMP <=> ADP + DCDP  (cytosol)
   Genes: cmk [WP_029577252_1]

34. Nucleoside-diphosphate kinase (ATP:dCDP), EC 2.7.4.6
   ATP + DCDP <=> ADP + DCTP  (cytosol)
   Genes: ndk [WP_029578838_1]

35. DCTP deaminase, EC 3.5.4.13
   DCTP + H+ + H2O => DUTP + Ammonium  (cytosol)
   Genes: dcd [WP_029578263_1]

36. DUTP diphosphatase, EC 3.6.1.23
   DUTP + H2O => DUMP + H+ + Diphosphate  (cytosol)
   Genes: dut [WP_029580490_1]

37. 5'-nucleotidase (dUMP), EC 3.1.3.89
   DUMP + H2O => Deoxyuridine + Phosphate  (cytosol)
   Genes: surE [WP_029580754_1] or WP_080666654.1

38. Deoxyuridine kinase (ATP:Deoxyuridine), EC 2.7.1.21
   ATP + Deoxyuridine => ADP + DUMP + H+  (cytosol)

39. Thymidylate synthase, EC 2.1.1.45
   DUMP + 5,10-Methylenetetrahydrofolate => 7,8-Dihydrofolate + DTMP  (cytosol)
   Genes: EL326_RS19950 [WP_029578292_1] or WP_029580489.1

40. DTMP kinase, EC 2.7.4.9
   ATP + DTMP <=> ADP + DTDP  (cytosol)
   Genes: tmk [WP_029581176_1]

41. Nucleoside-diphosphate kinase (ATP:dTDP), EC 2.7.4.6
   ATP + DTDP <=> ADP + DTTP  (cytosol)
   Genes: ndk [WP_029578838_1]

42. 5'-nucleotidase (dTMP), EC 3.1.3.89
   DTMP + H2O => Phosphate + Thymidine  (cytosol)
   Genes: surE [WP_029580754_1] or WP_080666654.1

43. Nucleoside-diphosphate kinase (ATP:dUDP), EC 2.7.4.6
   ATP + DUDP <=> ADP + DUTP  (cytosol)
   Genes: ndk [WP_029578838_1]

44. Nucleoside triphosphate pyrophosphorylase (dctp), EC 3.6.1.65
   DCTP + H2O => DCMP + H+ + Diphosphate  (cytosol)
   Genes: EL326_RS13915 [WP_029580116_1]

45. 5'-nucleotidase (dCMP), EC 3.1.3.89
   DCMP + H2O => Deoxycytidine + Phosphate  (cytosol)
   Genes: surE [WP_029580754_1] or WP_080666654.1

46. Nucleoside triphosphate pyrophosphorylase (ctp), EC 3.6.1.8
   CTP + H2O => CMP + H+ + Diphosphate  (cytosol)
   Genes: EL326_RS13915 [WP_029580116_1]

47. Deoxyadenylate kinase, EC 2.7.4.3
   ATP + DAMP <=> ADP + DADP  (cytosol)
   Genes: WP_029579606.1 or EL326_RS17370 [WP_029579832_1]

48. Nucleoside-diphosphate kinase (ATP:dADP), EC 2.7.4.6
   ATP + DADP <=> ADP + DATP  (cytosol)
   Genes: ndk [WP_029578838_1]

49. DATP amine hydrolysis (spontaneous)
   DATP + H+ + H2O => DITP + Ammonium  (cytosol)
   Genes: none (spontaneous)

50. Nucleoside triphosphate pyrophosphorylase (ditp), EC 3.6.1.66
   DITP + H2O => DIMP + H+ + Diphosphate  (cytosol)
   Genes: rdgB [WP_029580802_1]

51. 5'-nucleotidase (dIMP)
   DIMP + H2O => Deoxyinosine + Phosphate  (cytosol)
   Genes: surE [WP_029580754_1]

52. Diguanylate cyclase
   2 GTP => 2 Diphosphate + Cyclic diguanosine monophosphate  (cytosol)
   Genes: EL326_RS12700 [WP_029578500_1] or EL326_RS12695 [WP_029578501_1] or EL326_RS08430 [WP_029578584_1] or EL326_RS09560 [WP_029578802_1] or EL326_RS22270 [WP_029579132_1] or WP_029579417.1 or EL326_RS07360 [WP_029579649_1] or siaD [WP_029580130_1] or WP_029580394.1 or EL326_RS08435 [WP_032955821_1] or WP_048940210.1 or WP_048940639.1

53. GTP amine hydrolysis (spontaneous)
   GTP + H+ + H2O => Ammonium + XTP  (cytosol)
   Genes: none (spontaneous)

54. Nucleoside triphosphate pyrophosphorylase (xtp), EC 3.6.1.66
   H2O + XTP => H+ + Diphosphate + Xanthosine 5'-phosphate  (cytosol)
   Genes: rdgB [WP_029580802_1]

55. Guanylate cyclase, EC 4.6.1.2
   GTP => 3',5'-Cyclic GMP + Diphosphate  (cytosol)
   Genes: WP_032957395.1

56. 3',5'-cyclic-nucleotide phosphodiesterase, EC 3.1.4.35
   3',5'-Cyclic GMP + H2O => GMP + H+  (cytosol)
   Genes: EL326_RS15830 [WP_029577804_1] or EL326_RS22270 [WP_029579132_1] or EL326_RS04330 [WP_029580889_1] or EL326_RS15880 [WP_032957619_1]

57. Guanylate kinase (GMP:ATP), EC 2.7.4.8
   ATP + GMP <=> ADP + GDP  (cytosol)
   Genes: gmk [WP_029580788_1]

58. 5'-nucleotidase (GMP), EC 3.1.3.5
   GMP + H2O => Guanosine + Phosphate  (cytosol)
   Genes: surE [WP_029580754_1] or WP_080666654.1

59. Guanosine kinase, EC 2.7.1.73
   ATP + Guanosine => ADP + GMP + H+  (cytosol)

60. Guanine phosphoribosyltransferase, EC 2.4.2.8
   Guanine + 5-Phospho-alpha-D-ribose 1-diphosphate => GMP + Diphosphate  (cytosol)
   Genes: EL326_RS09770 [WP_029578824_1] or EL326_RS14340 [WP_029580033_1]

61. Linear diguanylate phosphodiesterase
   H2O + 5-Phosphoguanylyl(3->5)guanosine => 2 GMP + H+  (cytosol)

62. Nucleoside-diphosphate kinase (ATP:GDP), EC 2.7.4.6
   ATP + GDP <=> ADP + GTP  (cytosol)
   Genes: ndk [WP_029578838_1]

63. Nucleoside-diphosphate kinase (ATP:UDP), EC 2.7.4.6
   ATP + UDP <=> ADP + UTP  (cytosol)
   Genes: ndk [WP_029578838_1]

64. Nicotinate-nucleotide adenylyltransferase, EC 2.7.7.18
   ATP + H+ + Nicotinate D-ribonucleotide <=> Deamino-NAD+ + Diphosphate  (cytosol)
   Genes: nadD [WP_029579731_1]

65. 5'-nucleotidase (CMP), EC 3.1.3.91
   CMP + H2O => Cytidine + Phosphate  (cytosol)
   Genes: surE [WP_029580754_1] or WP_080666654.1

66. 5'-nucleotidase (dAMP), EC 3.1.3.89
   DAMP + H2O => Deoxyadenosine + Phosphate  (cytosol)
   Genes: surE [WP_029580754_1] or WP_080666654.1

67. Deoxyadenosine deaminase, EC 3.5.4.4
   Deoxyadenosine + H+ + H2O => Deoxyinosine + Ammonium  (cytosol)
   Genes: WP_029581294.1

68. 5'-nucleotidase (AMP), EC 3.1.3.5
   AMP + H2O => Adenosine + Phosphate  (cytosol)
   Genes: surE [WP_029580754_1] or WP_080666654.1

69. Adenosine deaminase, EC 3.5.4.4
   Adenosine + H+ + H2O => Inosine + Ammonium  (cytosol)
   Genes: WP_029581294.1

70. Adenosine kinase, EC 2.7.1.74
   Adenosine + ATP => ADP + AMP + H+  (cytosol)
   Genes: EL326_RS13680 [WP_029580161_1]

71. Nucleoside-triphosphatase (GTP), EC 3.6.5.6
   GTP + H2O => GDP + H+ + Phosphate  (cytosol)
   Genes: WP_029577279.1

72. Nucleoside triphosphate pyrophosphorylase (gtp), EC 3.6.1.8
   GTP + H2O => GMP + H+ + Diphosphate  (cytosol)
   Genes: EL326_RS13915 [WP_029580116_1]

73. Ribonucleoside-diphosphate reductase (ADP), EC 1.17.4.1
   ADP + Reduced thioredoxin => DADP + H2O + Oxidized thioredoxin  (cytosol)
   Genes: trxA [WP_029578873_1] or EL326_RS03605 [WP_029580744_1] or (EL326_RS13635 [WP_029580169_1] and EL326_RS13630 [WP_029580170_1])

74. Ribonucleoside-diphosphate reductase (GDP), EC 1.17.4.1
   GDP + Reduced thioredoxin => DGDP + H2O + Oxidized thioredoxin  (cytosol)
   Genes: trxA [WP_029578873_1] or EL326_RS03605 [WP_029580744_1] or (EL326_RS13635 [WP_029580169_1] and EL326_RS13630 [WP_029580170_1])

75. Deoxyguanylate kinase (dGMP:ATP), EC 2.7.4.8
   ATP + DGMP <=> ADP + DGDP  (cytosol)
   Genes: gmk [WP_029580788_1]

76. Nucleoside-diphosphate kinase (ATP:dGDP), EC 2.7.4.6
   ATP + DGDP <=> ADP + DGTP  (cytosol)
   Genes: ndk [WP_029578838_1]

77. Nucleoside triphosphate pyrophosphorylase (dgtp), EC 3.6.1.19
   DGTP + H2O => DGMP + H+ + Diphosphate  (cytosol)
   Genes: EL326_RS13915 [WP_029580116_1]

78. 5'-nucleotidase (dGMP), EC 3.1.3.89
   DGMP + H2O => Deoxyguanosine + Phosphate  (cytosol)
   Genes: surE [WP_029580754_1] or WP_080666654.1

79. Nucleoside triphosphate tripolyhydrolase, EC 3.1.5.1
   DGTP + H2O => Deoxyguanosine + Inorganic triphosphate  (cytosol)
   Genes: EL326_RS16770 [WP_029579946_1]

80. Ribonucleoside-diphosphate reductase (UDP), EC 1.17.4.1
   Reduced thioredoxin + UDP => DUDP + H2O + Oxidized thioredoxin  (cytosol)
   Genes: trxA [WP_029578873_1] or EL326_RS03605 [WP_029580744_1] or (EL326_RS13635 [WP_029580169_1] and EL326_RS13630 [WP_029580170_1])